Glycolysis / Gluconeogenesis in an organism or community that the file does not name
Subsystem of E3M17 (sirno/niche_expansion_data), a genome-scale metabolic model of an organism or community that the file does not name. It holds 19 reactions and 28 genes.
The model file names no subsystems; reactions are grouped by the subsystem or pathway that their identifiers have in BiGG, VMH, KEGG or MetaCyc, so a group may be only a fragment of its pathway.

1. Alcohol dehydrogenase (ethanol, NADP) (ALCD2y), EC 1.1.1.1, 1.1.1.184, 1.1.1.2
   Ethanol + NADP+ <=> Acetaldehyde + H+ + NADPH  (cytosol)
   Genes: SEED_fig_6666666_289144_peg_2128

2. Enolase (ENO), EC 4.2.1.11
   D-Glycerate 2-phosphate <=> H2O + Phosphoenolpyruvate  (cytosol)
   Genes: SEED_fig_6666666_289144_peg_1639

3. Pyruvate kinase (PYK), EC 2.7.1.40
   ADP + H+ + Phosphoenolpyruvate => ATP + Pyruvate  (cytosol)
   Genes: SEED_fig_6666666_289144_peg_1379 or SEED_fig_6666666_289144_peg_2484

4. Pyruvate dehydrogenase (PDH), EC 2.3.1.12
   CoA + NAD+ + Pyruvate => Acetyl-CoA + CO2 + NADH  (cytosol)
   Genes: SEED_fig_6666666_289144_peg_2428 or SEED_fig_6666666_289144_peg_2635 or SEED_fig_6666666_289144_peg_2636 or (SEED_fig_6666666_289144_peg_2636 and SEED_fig_6666666_289144_peg_4038)

5. Glycine-cleavage complex (GCCc), EC 1.8.1.4
   NAD+ + Dihydrolipolprotein => H+ + NADH + Lipoylprotein  (cytosol)
   Genes: SEED_fig_6666666_289144_peg_2428

6. Hexokinase (D-glucose:ATP) (HEX1), EC 2.7.1.2
   ATP + D-Glucose => ADP + D-Glucose 6-phosphate + H+  (cytosol)
   Genes: SEED_fig_6666666_289144_peg_3628

7. Glucose-6-phosphate isomerase (PGI), EC 5.3.1.9
   D-Glucose 6-phosphate <=> D-Fructose 6-phosphate  (cytosol)
   Genes: SEED_fig_6666666_289144_peg_3643

8. Phosphofructokinase (PFK), EC 2.7.1.11
   ATP + D-Fructose 6-phosphate => ADP + D-Fructose 1,6-bisphosphate + H+  (cytosol)
   Genes: SEED_fig_6666666_289144_peg_3719

9. Fructose-bisphosphate aldolase (FBA), EC 4.1.2.13
   D-Fructose 1,6-bisphosphate <=> Dihydroxyacetone phosphate + Glyceraldehyde 3-phosphate  (cytosol)
   Genes: SEED_fig_6666666_289144_peg_1603 or SEED_fig_6666666_289144_peg_999

10. Triose-phosphate isomerase (TPI), EC 5.3.1.1
   Dihydroxyacetone phosphate <=> Glyceraldehyde 3-phosphate  (cytosol)
   Genes: SEED_fig_6666666_289144_peg_2798 or SEED_fig_6666666_289144_peg_2853

11. Glyceraldehyde-3-phosphate dehydrogenase (GAPD), EC 1.2.1.59
   Glyceraldehyde 3-phosphate + NAD+ + Phosphate <=> 3-Phospho-D-glyceroyl phosphate + H+ + NADH  (cytosol)
   Genes: SEED_fig_6666666_289144_peg_2551

12. Phosphoglycerate kinase (PGK), EC 2.7.2.3
   3-Phospho-D-glycerate + ATP <=> 3-Phospho-D-glyceroyl phosphate + ADP  (cytosol)
   Genes: SEED_fig_6666666_289144_peg_2853 or SEED_fig_6666666_289144_peg_3760

13. Fructose-bisphosphatase (FBP), EC 3.1.3.11
   D-Fructose 1,6-bisphosphate + H2O => D-Fructose 6-phosphate + Phosphate  (cytosol)
   Genes: SEED_fig_6666666_289144_peg_1000 or SEED_fig_6666666_289144_peg_1602

14. Phosphoglycerate mutase (PGM), EC 5.4.2.12
   D-Glycerate 2-phosphate <=> 3-Phospho-D-glycerate  (cytosol)
   Genes: SEED_fig_6666666_289144_peg_3069 or SEED_fig_6666666_289144_peg_3995 or SEED_fig_6666666_289144_peg_4020

15. 1,4-alpha-glucan branching enzyme (glycogen -> bglycogen) (GLBRAN2), EC 2.4.1.18
   Glycogen => Branching glycogen  (cytosol)
   Genes: SEED_fig_6666666_289144_peg_3664

16. Glycogen debranching enzyme (bglycogen -> glycogen) (GLDBRAN2), EC 2.4.1.18
   Branching glycogen => Glycogen  (cytosol)
   Genes: SEED_fig_6666666_289144_peg_3663

17. Glycogen phosphorylase (GLCP)
   Glycogen + Phosphate => D-Glucose 1-phosphate  (cytosol)
   Genes: SEED_fig_6666666_289144_peg_3662 or SEED_fig_6666666_289144_peg_3664

18. Glucose-1-phosphate adenylyltransferase (GLGC), EC 2.7.7.27
   ATP + D-Glucose 1-phosphate + H+ => ADPglucose + Diphosphate  (cytosol)
   Genes: SEED_fig_6666666_289144_peg_3661

19. Glycogen synthase (ADPGlc) (GLCS1), EC 2.4.1.21
   ADPglucose => ADP + Glycogen + H+  (cytosol)
   Genes: SEED_fig_6666666_289144_peg_215 or SEED_fig_6666666_289144_peg_3660